Alanine and Aspartate Metabolism in an organism or community that the file does not name
Subsystem of GCF_903181455.1 (pascalaldo/bigg_models_data), a genome-scale metabolic model of an organism or community that the file does not name. It holds 9 reactions and 16 genes.
The model file names no subsystems; reactions are grouped by the subsystem or pathway that their identifiers have in BiGG, VMH, KEGG or MetaCyc, so a group may be only a fragment of its pathway.

reaction | equation | compartment | EC | gene rule | PMID
Alanine racemase | L-Alanine <=> D-Alanine | cytosol | 5.1.1.1 | CLOINNGCF_903181455_01130 or CLOINNGCF_903181455_02810 or CLOINNGCF_903181455_06945 or CLOINNGCF_903181455_10065 | -
L-alanine transaminase | 2-Oxoglutarate + L-Alanine <=> L-Glutamate + Pyruvate | cytosol | 2.6.1.2 | CLOINNGCF_903181455_05285 or CLOINNGCF_903181455_19410 | -
Aspartate transaminase | 2-Oxoglutarate + L-Aspartate <=> L-Glutamate + Oxaloacetate | cytosol | 2.6.1.1 | CLOINNGCF_903181455_06790 or CLOINNGCF_903181455_13750 | -
E L-alanine-alpha-keto acid aminotransferase | L-Alanine + Oxaloacetate <=> L-Aspartate + Pyruvate | cytosol | 2.6.1.12 | CLOINNGCF_903181455_15990 | -
Asparagine synthase (glutamine-hydrolysing) | L-Aspartate + ATP + L-Glutamine + H2O => AMP + L-Asparagine + L-Glutamate + H+ + Diphosphate | cytosol | 6.3.5.4 | CLOINNGCF_903181455_12630 or CLOINNGCF_903181455_13370 or CLOINNGCF_903181455_18725 | -
L-asparaginase | L-Asparagine + H2O => L-Aspartate + Ammonium | cytosol | 3.5.1.1, 3.5.1.38, 3.5.5.4 | CLOINNGCF_903181455_12630 or CLOINNGCF_903181455_16265 | -
Asparagine synthetase | L-Aspartate + ATP + Ammonium => AMP + L-Asparagine + H+ + Diphosphate | cytosol | 6.3.1.1, 6.3.5.4 | CLOINNGCF_903181455_14760 | -
Aspartate racemase | D-Aspartate <=> L-Aspartate | cytosol | 5.1.1.13 | CLOINNGCF_903181455_17595 | -
L-aspartase | L-Aspartate => Fumarate + Ammonium | cytosol | 4.3.1.1 | CLOINNGCF_903181455_13425 | -

Genes: CLOINNGCF_903181455_01130, CLOINNGCF_903181455_02810, CLOINNGCF_903181455_06945, CLOINNGCF_903181455_10065, CLOINNGCF_903181455_05285, CLOINNGCF_903181455_19410, CLOINNGCF_903181455_12630, CLOINNGCF_903181455_16265, CLOINNGCF_903181455_13370, CLOINNGCF_903181455_18725, CLOINNGCF_903181455_14760, CLOINNGCF_903181455_17595, CLOINNGCF_903181455_13425, CLOINNGCF_903181455_06790, CLOINNGCF_903181455_13750, CLOINNGCF_903181455_15990